Cardiolipin Biosynthesis CL(14:0/18:2(9Z,12Z)/18:4(6Z,9Z,12Z,15Z)/20:4(5Z,8Z,11Z,14Z)) (SMP0275578)

Organism: Mus musculus
Category: Metabolite Pathway / Metabolic

Description
Cardiolipin (CL) is an important component of the inner mitochondrial membrane where it constitutes about 20% of the total lipid composition. It is essential for the optimal function of numerous enzymes that are involved in mitochondrial energy metabolism (Wikipedia). Cardiolipin biosynthesis occurs mainly in the mitochondria, but there also exists an alternative synthesis route for CDP-diacylglycerol that takes place in the endoplasmic reticulum. This second route may supplement this pathway. All membrane-localized enzymes are coloured dark green in the image. First, dihydroxyacetone phosphate (or glycerone phosphate) from glycolysis is used by the cytosolic enzyme glycerol-3-phosphate dehydrogenase [NAD(+)] to synthesize sn-glycerol 3-phosphate. Second, the mitochondrial outer membrane enzyme glycerol-3-phosphate acyltransferase esterifies an acyl-group to the sn-1 position of sn-glycerol 3-phosphate to form 1-acyl-sn-glycerol 3-phosphate (lysophosphatidic acid or LPA). Third, the enzyme 1-acyl-sn-glycerol-3-phosphate acyltransferase converts LPA into phosphatidic acid (PA or 1,2-diacyl-sn-glycerol 3-phosphate) by esterifying an acyl-group to the sn-2 position of the glycerol backbone. PA is then transferred to the inner mitochondrial membrane to continue cardiolipin synthesis. Fourth, magnesium-dependent phosphatidate cytidylyltransferase catalyzes the conversion of PA into CDP-diacylglycerol. Fifth, CDP-diacylglycerol--glycerol-3-phosphate 3-phosphatidyltransferase synthesizes phosphatidylglycerophosphate (PGP). Sixth, phosphatidylglycerophosphatase and protein-tyrosine phosphatase dephosphorylates PGP to form phosphatidylglycerol (PG). Last, cardiolipin synthase catalyzes the synthesis of cardiolipin by transferring a phosphatidyl group from a second CDP-diacylglycerol to PG. It requires a divalent metal cation cofactor.

Proteins
Glycerol-3-phosphate dehydrogenase [NAD(+)], cytoplasmic (Gpd1, P13707); Glycerol-3-phosphate dehydrogenase [NAD(+)], cytoplasmic (Gpd1, Q5DTS5); 1-Acyl-sn-glycerol-3-phosphate acyltransferase epsilon (Agpat5, Q9D1E8); 1-acyl-sn-glycerol-3-phosphate acyltransferase epsilon (Agpat5, Q8CGN6); Phosphatidate cytidylyltransferase 2 (Cds2, Q99L43); Phosphatidate cytidylyltransferase 2 (Cds2, Q6NSU1); CDP-diacylglycerol--glycerol-3-phosphate 3-phosphatidyltransferase, mitochondrial (Pgs1, Q8BHF7); CDP-diacylglycerol--glycerol-3-phosphate 3-phosphatidyltransferase, mitochondrial (Pgs1, Q8R4R7); Phosphatidylglycerophosphatase and protein-tyrosine phosphatase 1 (Ptpmt1, Q66GT5); Phosphatidylglycerophosphatase and protein-tyrosine phosphatase 1 (Ptpmt1, Q9D622); Glycerol-3-phosphate acyltransferase; Cardiolipin synthase

Genes in the diagram
Gpam, Crls1

Metabolites
CDP-DG(14:0/18:2(9Z,12Z)); Coenzyme A; Cytidine monophosphate; Cytidine triphosphate; Dihydroxyacetone phosphate; Glycerol 3-phosphate; Hydrogen Ion; Linoleoyl-CoA; LysoPA(14:0/0:0); NAD; NADH; PA(14:0/18:2(9Z,12Z)); PG(16:0/16:0); PGP(14:0/18:2(9Z,12Z)); Phosphate; Pyrophosphate; Tetradecanoyl-CoA ; Water

Reactions among these elements
1. Dihydroxyacetone phosphate + NADH => Glycerol 3-phosphate + NAD; enzyme: Glycerol-3-phosphate dehydrogenase [NAD(+)], cytoplasmic (Gpd1)
2. CDP-DG(14:0/18:2(9Z,12Z)) + Glycerol 3-phosphate => PGP(14:0/18:2(9Z,12Z)) + Cytidine monophosphate; enzyme: CDP-diacylglycerol--glycerol-3-phosphate 3-phosphatidyltransferase, mitochondrial
3. Tetradecanoyl-CoA  + Glycerol 3-phosphate => Coenzyme A + LysoPA(14:0/0:0); enzyme: Glycerol-3-phosphate acyltransferase (Gpam), glycerol-3-phosphate acyltransferase
4. LysoPA(14:0/0:0) + Linoleoyl-CoA => Coenzyme A + PA(14:0/18:2(9Z,12Z)); enzyme: 1-Acyl-sn-glycerol-3-phosphate acyltransferase epsilon

References
PMID 3027100, PMID 3755721, PMID 3015943, PMID 1721057, PMID 16682971, PMID 16141072